Pathway: Metabolic pathways - Candidatus Methylopumilus turicensis (part 4 of 5)
KEGG pathway mbac01100
Organism: Candidatus Methylopumilus turicensis (Prokaryotes > Bacteria > Betaproteobacteria > Methylopumilus)
Genes are placed on KEGG's reference pathway by orthology. The organism may not use every step.

Isoleucine biosynthesis, pyruvate => 2-oxobutanoate (module M00535, partly present)
4) D-erythro-3-Methylmalate <=> 2-Oxobutanoate. 2-Oxobutanoate + CO2 + NADH + H+ <=> D-erythro-3-Methylmalate + NAD+ (R00994, EC 1.1.1.85). Catalysed by 3-isopropylmalate dehydrogenase: leuB.

dTDP-L-Rha biosynthesis, Glc-1P => dTDP-L-Rha (module M00793, partly present)
1) D-Glucose 1-phosphate <=> dTDP-glucose. Reaction R02328. No gene is listed for this step.
2) dTDP-glucose <=> dTDP-4-oxo-6-deoxy-D-glucose. dTDP-glucose <=> dTDP-4-oxo-6-deoxy-D-glucose + H2O (R06513, EC 4.2.1.46). Catalysed by dTDP-glucose 4,6-dehydratase: rmlB (BN1209_0969).
3) dTDP-4-oxo-6-deoxy-D-glucose <=> dTDP-4-dehydro-beta-L-rhamnose (R06514, EC 5.1.3.13). Catalysed by dTDP-4-dehydrorhamnose 3,5-epimerase: rmlC (BN1209_0963).
4) dTDP-4-dehydro-beta-L-rhamnose <=> dTDP-L-rhamnose. dTDP-L-rhamnose + NADP+ <=> dTDP-4-dehydro-beta-L-rhamnose + NADPH + H+ (R02777, EC 1.1.1.133). Catalysed by dTDP-4-dehydrorhamnose reductase: rmlD (BN1209_0968).

Thiamine salvage pathway, HMP/HET => TMP (module M00899, partly present)
1) 5-(2-Hydroxyethyl)-4-methylthiazole <=> 4-Methyl-5-(2-phosphooxyethyl)thiazole. Reaction R04448. No gene is listed for this step.
2) New starting compound: 4-Amino-5-hydroxymethyl-2-methylpyrimidine <=> 4-Amino-2-methyl-5-(phosphooxymethyl)pyrimidine. ATP + 4-Amino-5-hydroxymethyl-2-methylpyrimidine <=> ADP + 4-Amino-2-methyl-5-(phosphooxymethyl)pyrimidine (R03471, EC 2.7.1.49). Catalysed by hydroxymethylpyrimidine/phosphomethylpyrimidine kinase: BN1209_1748.
3) 4-Amino-2-methyl-5-(phosphooxymethyl)pyrimidine <=> 4-Amino-5-hydroxymethyl-2-methylpyrimidine diphosphate. Reaction R04509 (BN1209_1748), as in step 7 of module M00895.
4) 4-Amino-5-hydroxymethyl-2-methylpyrimidine diphosphate + 4-Methyl-5-(2-phosphooxyethyl)thiazole <=> Thiamin monophosphate. 4-Amino-5-hydroxymethyl-2-methylpyrimidine diphosphate + 4-Methyl-5-(2-phosphooxyethyl)thiazole <=> Diphosphate + Thiamin monophosphate (R03223, EC 2.5.1.3). Catalysed by thiamine-phosphate pyrophosphorylase: thiE.

Serine biosynthesis, glycerate-3P => serine (module M00020, partly present)
1) 3-Phospho-D-glycerate <=> 3-Phosphonooxypyruvate. Reaction R01513. No gene is listed for this step.
2) 3-Phosphonooxypyruvate <=> O-Phospho-L-serine. O-Phospho-L-serine + 2-Oxoglutarate <=> 3-Phosphonooxypyruvate + L-Glutamate (R04173, EC 2.6.1.52). Catalysed by phosphoserine aminotransferase: serC.
3) O-Phospho-L-serine <=> L-Serine. O-Phospho-L-serine + H2O <=> L-Serine + Orthophosphate (R00582, EC 3.1.3.3). Catalysed by phosphoserine phosphatase: BN1209_0608.

C10-C20 isoprenoid biosynthesis, bacteria (module M00364, partly present)
1) Dimethylallyl diphosphate + Isopentenyl diphosphate <=> Geranyl diphosphate. Dimethylallyl diphosphate + Isopentenyl diphosphate <=> Diphosphate + Geranyl diphosphate (R01658, EC 2.5.1.1). Catalysed by farnesyl diphosphate synthase: ispA (BN1209_0448).
2) Geranyl diphosphate + Isopentenyl diphosphate <=> trans,trans-Farnesyl diphosphate. Geranyl diphosphate + Isopentenyl diphosphate <=> Diphosphate + trans,trans-Farnesyl diphosphate (R02003, EC 2.5.1.10). Catalysed by farnesyl diphosphate synthase: ispA.
3) trans,trans-Farnesyl diphosphate + Isopentenyl diphosphate <=> Geranylgeranyl diphosphate. Reaction R02061. No gene is listed for this step.

Methionine degradation (module M00035, partly present)
1) L-Methionine <=> S-Adenosyl-L-methionine. Orthophosphate + Diphosphate + S-Adenosyl-L-methionine <=> ATP + L-Methionine + H2O (R00177, EC 2.5.1.6). Catalysed by S-adenosylmethionine synthetase: metK (BN1209_0100).
2) S-Adenosyl-L-methionine <=> S-Adenosyl-L-homocysteine. Reaction R04858. No gene is listed for this step.
3) S-Adenosyl-L-homocysteine <=> L-Homocysteine. S-Adenosyl-L-homocysteine + H2O <=> Adenosine + L-Homocysteine (R00192, EC 3.13.2.1). Catalysed by adenosylhomocysteinase: ahcY (BN1209_0101).
4) L-Serine + L-Homocysteine <=> L-Cystathionine. Reaction R01290. No gene is listed for this step.

Polyamine biosynthesis, arginine => agmatine => putrescine => spermidine (module M00133, partly present)
1) L-Arginine <=> Agmatine. L-Arginine <=> Agmatine + CO2 (R00566, EC 4.1.1.19). Catalysed by arginine decarboxylase: BN1209_0578.
2) Agmatine <=> Putrescine. Reaction R01157. No gene is listed for this step.
3) New starting compound: S-Adenosyl-L-methionine <=> S-Adenosylmethioninamine. Reaction R00178. No gene is listed for this step.
4) S-Adenosylmethioninamine + Putrescine <=> Spermidine. S-Adenosylmethioninamine + Putrescine <=> 5'-Methylthioadenosine + Spermidine (R01920, EC 2.5.1.16). Catalysed by spermidine synthase: BN1209_1030.

UDP-Glc biosynthesis, Glc => UDP-Glc (module M00549, partly present)
1) alpha-D-Glucose <=> alpha-D-Glucose 6-phosphate. Reaction R01786 or R02189. No gene is listed for this step.
2) alpha-D-Glucose 6-phosphate <=> D-Glucose 1-phosphate. D-Glucose 1-phosphate <=> alpha-D-Glucose 6-phosphate (R00959, EC 5.4.2.2). Catalysed by phosphoglucomutase: pgm (BN1209_1130); phosphomannomutase / phosphoglucomutase: pgm.
3) D-Glucose 1-phosphate <=> UDP-glucose. UTP + D-Glucose 1-phosphate <=> Diphosphate + UDP-glucose (R00289, EC 2.7.7.9). Catalysed by UTP--glucose-1-phosphate uridylyltransferase: gtaB (BN1209_0526).

Guanine ribonucleotide degradation, GMP => Urate (module M00959, partly present)
1) GMP <=> Guanosine. GMP + H2O <=> Guanosine + Orthophosphate (R01227, EC 3.1.3.5). Catalysed by 5'/3'-nucleotidase: surE.
2) Guanosine <=> Guanine. Guanosine + Orthophosphate <=> Guanine + alpha-D-Ribose 1-phosphate (R02147, EC 2.4.2.1). Catalysed by purine-nucleoside/S-methyl-5'-thioadenosine phosphorylase / adenosine deaminase: yfiH; purine/pyrimidine-nucleoside phosphorylase: BN1209_0997.
3) Guanine <=> Xanthine. Reaction R01676. No gene is listed for this step.
4) Xanthine <=> Urate. Reaction R02103 or R02107. No gene is listed for this step.

GDP-DDmanHep biosynthesis, sedoheptulose-7P => GDP-DDmanHep (module M01028, partly present)
1) Sedoheptulose 7-phosphate <=> D-glycero-alpha-D-manno-Heptose 7-phosphate (R09769, EC 5.3.1.28). Catalysed by D-sedoheptulose 7-phosphate isomerase: gmhA, yraO.
2) D-glycero-alpha-D-manno-Heptose 7-phosphate <=> D-glycero-alpha-D-manno-Heptose 1,7-bisphosphate. Reaction R09770. No gene is listed for this step.
3) D-glycero-alpha-D-manno-Heptose 1,7-bisphosphate <=> D-glycero-alpha-D-manno-Heptose 1-phosphate. D-glycero-alpha-D-manno-Heptose 1,7-bisphosphate + H2O <=> D-glycero-alpha-D-manno-Heptose 1-phosphate + Orthophosphate (R09771, EC 3.1.3.83). Catalysed by D-glycero-D-manno-heptose 1,7-bisphosphate phosphatase: BN1209_1354.
4) D-glycero-alpha-D-manno-Heptose 1-phosphate <=> GDP-D-glycero-alpha-D-manno-heptose. Reaction R09772. No gene is listed for this step.

UDP-QuiNAc biosynthesis, UDP-GlcNAc => UDP-QuiNAc (module M01009, partly present)
1) UDP-N-acetyl-alpha-D-glucosamine <=> UDP-2-acetamido-4-dehydro-2,6-dideoxyglucose. Reaction R10266. No gene is listed for this step.
2) UDP-2-acetamido-4-dehydro-2,6-dideoxyglucose <=> UDP-2-acetamido-2,6-dideoxy-alpha-D-glucose. UDP-2-acetamido-4-dehydro-2,6-dideoxyglucose + NADPH + H+ <=> UDP-2-acetamido-2,6-dideoxy-alpha-D-glucose + NADP+ (R12556, EC 1.1.1.426). Catalysed by UDP-N-acetyl-alpha-D-quinovosamine dehydrogenase: galE (BN1209_0948). Alternatively: UDP-2-acetamido-4-dehydro-2,6-dideoxyglucose + NADH + H+ <=> UDP-2-acetamido-2,6-dideoxy-alpha-D-glucose + NAD+ (R12760, EC 1.1.1.426). Catalysed by UDP-N-acetyl-alpha-D-quinovosamine dehydrogenase: galE.

Zeaxanthin biosynthesis, lycopene => beta-carotene => zeaxanthin (module M01045, partly present)
1) Lycopene <=> gamma-Carotene (R05341, EC 5.5.1.19). Catalysed by lycopene beta-cyclase: BN1209_0335.
2) gamma-Carotene <=> beta-Carotene (R03824, EC 5.5.1.19). Catalysed by lycopene beta-cyclase: BN1209_0335.
3) beta-Carotene => beta-Cryptoxanthin. Reaction R07558. No gene is listed for this step.
4) beta-Cryptoxanthin => Zeaxanthin. Reaction R07559. No gene is listed for this step.

Further reactions
* L-erythro-3-Methylmalyl-CoA <=> 2-Methylfumaryl-CoA. L-erythro-3-Methylmalyl-CoA <=> 2-Methylfumaryl-CoA + H2O (R05076, EC 4.2.1.148). Catalysed by 2-methylfumaryl-CoA hydratase: BN1209_0534.
* 2-Hydroxymuconate <=> gamma-Oxalocrotonate (R03966, EC 5.3.2.6). Catalysed by 4-oxalocrotonate tautomerase: BN1209_1045.
* 2-Hydroxy-5-methyl-cis,cis-muconate <=> 2-Oxo-5-methyl-cis-muconate (R05389, EC 5.3.2.6). Catalysed by 4-oxalocrotonate tautomerase: BN1209_1045.
* Pyruvate <=> Oxaloacetate. ATP + Pyruvate + HCO3- <=> ADP + Orthophosphate + Oxaloacetate (R00344, EC 6.4.1.1). Catalysed by pyruvate carboxylase subunit A: accC (BN1209_0869); pyruvate carboxylase subunit B: pycB (BN1209_0868).
* 2-Oxoglutarate <=> L-Glutamate. L-Glutamate + NADP+ + H2O <=> 2-Oxoglutarate + Ammonia + NADPH + H+ (R00248, EC 1.4.1.13). Catalysed by glutamate synthase (NADPH) large chain: gltB (BN1209_1751); glutamate synthase (NADPH) small chain: gltD (BN1209_1752).
* 5'-Methylthioadenosine <=> S-Methyl-5-thio-D-ribose 1-phosphate. 5'-Methylthioadenosine + Orthophosphate <=> Adenine + S-Methyl-5-thio-D-ribose 1-phosphate (R01402, EC 2.4.2.28). Catalysed by purine-nucleoside/S-methyl-5'-thioadenosine phosphorylase / adenosine deaminase: yfiH.
* S-Methyl-5-thio-D-ribose 1-phosphate <=> S-Methyl-5-thio-D-ribulose 1-phosphate (R04420, EC 5.3.1.23). Catalysed by methylthioribose-1-phosphate isomerase: mtnA (BN1209_1138).
* 2-Hydroxy-3-keto-5-methylthiopentenyl-1-phosphate <=> 1,2-Dihydroxy-5-(methylthio)pent-1-en-3-one. 2-Hydroxy-3-keto-5-methylthiopentenyl-1-phosphate + H2O <=> 1,2-Dihydroxy-5-(methylthio)pent-1-en-3-one + Orthophosphate (R07394, EC 3.1.3.87). Catalysed by 2-hydroxy-3-keto-5-methylthiopentenyl-1-phosphate phosphatase: BN1209_0553.
* 5-Aminopentanoate <=> 5-Oxopentanoate. 5-Aminopentanoate + 2-Oxoglutarate <=> 5-Oxopentanoate + L-Glutamate (R02274, EC 2.6.1.48). Catalysed by 4-aminobutyrate aminotransferase / (S)-3-amino-2-methylpropionate transaminase / 5-aminovalerate transaminase: gabT (BN1209_0552).
* 2-Phosphoglycolate <=> Glycolate. 2-Phosphoglycolate + H2O <=> Glycolate + Orthophosphate (R01334, EC 3.1.3.18). Catalysed by phosphoglycolate phosphatase: gph (BN1209_0918).
* Glycine <=> Ammonia. Glycine + Tetrahydrofolate + NAD+ <=> 5,10-Methylenetetrahydrofolate + Ammonia + CO2 + NADH + H+ (R01221, EC 1.4.1.27). Catalysed by dihydrolipoyl dehydrogenase: BN1209_1271; glycine cleavage system H protein: gcvH (BN1209_0176).
* Uridine <=> alpha-D-Ribose 1-phosphate. Uridine + Orthophosphate <=> Uracil + alpha-D-Ribose 1-phosphate (R01876, EC 2.4.2.2). Catalysed by purine/pyrimidine-nucleoside phosphorylase: BN1209_0997.
* D-Ribulose 1-phosphate <=> Glycerone phosphate. D-Ribulose 1-phosphate <=> Glycerone phosphate + Glycolaldehyde (R12696, EC 4.1.2.17). Catalysed by L-fuculose-phosphate aldolase: fucA (BN1209_1139).
* Demethylmenaquinol <=> Menaquinol. Demethylmenaquinol + S-Adenosyl-L-methionine <=> Menaquinol + S-Adenosyl-L-homocysteine (R09736, EC 2.1.1.163). Catalysed by demethylmenaquinone methyltransferase / 2-methoxy-6-polyprenyl-1,4-benzoquinol methylase: ubiE.
* Cob(II)yrinate a,c diamide <=> Adenosyl cobyrinate a,c diamide. 2 ATP + 2 Cob(II)yrinate a,c diamide + [Reduced NADPH---hemoprotein reductase] <=> 2 Triphosphate + 2 Adenosyl cobyrinate a,c diamide + [Oxidized NADPH---hemoprotein reductase] (R12184, EC 2.5.1.17). Catalysed by cob(I)alamin adenosyltransferase: yvqK (BN1209_1368).
* Adenosyl cobyrinate hexaamide <=> Adenosyl cobinamide. ATP + Adenosyl cobyrinate hexaamide + (R)-1-Aminopropan-2-ol <=> ADP + Orthophosphate + Adenosyl cobinamide (R07302, EC 6.3.1.10). Catalysed by adenosylcobinamide-phosphate synthase: cobD (BN1209_1685).
* Adenosyl cobyrinate hexaamide <=> Adenosyl cobinamide phosphate. Adenosyl cobyrinate hexaamide + D-1-Aminopropan-2-ol O-phosphate + ATP <=> Adenosyl cobinamide phosphate + ADP + Orthophosphate (R06529, EC 6.3.1.10). Catalysed by adenosylcobinamide-phosphate synthase: cobD.
* N1-(5-Phospho-alpha-D-ribosyl)-5,6-dimethylbenzimidazole <=> alpha-Ribazole. N1-(5-Phospho-alpha-D-ribosyl)-5,6-dimethylbenzimidazole + H2O <=> alpha-Ribazole + Orthophosphate (R04594, EC 3.1.3.73). Catalysed by alpha-ribazole phosphatase: BN1209_0076.
* Coproporphyrin III <=> Fe-coproporphyrin III. Fe-coproporphyrin III + 2 H+ <=> Coproporphyrin III + Fe2+ (R11329, EC 4.99.1.9). Catalysed by protoporphyrin/coproporphyrin ferrochelatase: hemH.
* L-Leucine <=> 4-Methyl-2-oxopentanoate. L-Leucine + 2-Oxoglutarate <=> 4-Methyl-2-oxopentanoate + L-Glutamate (R01090, EC 2.6.1.42). Catalysed by branched-chain amino acid aminotransferase: ilvE.
* Oxaloacetate <=> L-Aspartate. L-Aspartate + 2-Oxoglutarate <=> Oxaloacetate + L-Glutamate (R00355, EC 2.6.1.1). Catalysed by aspartate aminotransferase: aspC.
* Pyruvate <=> L-Alanine. L-Alanine + 2-Oxoglutarate <=> Pyruvate + L-Glutamate (R00258, EC 2.6.1.2). Catalysed by alanine-synthesizing transaminase: yfbQ (BN1209_0573).
* CO2 <=> Formylmethanofuran. Formylmethanofuran + 2 Oxidized ferredoxin + H2O <=> Methanofuran + 2 Reduced ferredoxin + CO2 + 2 H+ (R03015, EC 1.2.7.12). Catalysed by formylmethanofuran dehydrogenase subunit A: fhcA (BN1209_0742); formylmethanofuran dehydrogenase subunit B: fwdB (BN1209_0743); formylmethanofuran dehydrogenase subunit C: BN1209_0740.
* Formylmethanofuran <=> 5-Formyl-5,6,7,8-tetrahydromethanopterin. Formylmethanofuran + 5,6,7,8-Tetrahydromethanopterin <=> Methanofuran + 5-Formyl-5,6,7,8-tetrahydromethanopterin (R03390, EC 2.3.1.101). Catalysed by formylmethanofuran--tetrahydromethanopterin N-formyltransferase: ffsA (BN1209_0741).
* 5-Formyl-5,6,7,8-tetrahydromethanopterin <=> 5,10-Methenyltetrahydromethanopterin. 5,10-Methenyltetrahydromethanopterin + H2O <=> 5-Formyl-5,6,7,8-tetrahydromethanopterin + H+ (R03464, EC 3.5.4.27). Catalysed by methenyltetrahydromethanopterin cyclohydrolase: mch (BN1209_0747).
* Anthraniloyl-CoA <=> 2-Methylquinolin-4-ol. Anthraniloyl-CoA + 2 Malonyl-CoA <=> 2-Methylquinolin-4-ol + 3 CO2 + 3 CoA (R12049, EC 2.3.1.-). Catalysed by acyl carrier protein: acpP (BN1209_0550), acpP (BN1209_0876).
* Indoleglycerol phosphate <=> Indole. Indoleglycerol phosphate <=> Indole + D-Glyceraldehyde 3-phosphate (R02340, EC 4.2.1.20). Catalysed by tryptophan synthase alpha chain: trpA; tryptophan synthase beta chain: trpB.
* Acetate <=> Acetyl-CoA. ATP + Acetate + CoA <=> AMP + Diphosphate + Acetyl-CoA (R00235, EC 6.2.1.1). Catalysed by acetyl-CoA synthetase: acs (BN1209_0528), BN1209_0544, acs (BN1209_0717).
* Thiamin monophosphate <=> Thiamine. Thiamin monophosphate + H2O <=> Thiamine + Orthophosphate (R02135, EC 3.1.3.100). Catalysed by ribosome biogenesis GTPase / thiamine phosphate phosphatase: rsgA (BN1209_1010).
* L-Threonine <=> 2-Oxobutanoate. L-Threonine <=> 2-Oxobutanoate + Ammonia (R00996, EC 4.3.1.19). Catalysed by threonine dehydratase: ilvA (BN1209_0086).
* 7,8-Dihydroneopterin 3'-triphosphate <=> 6-Pyruvoyltetrahydropterin. 7,8-Dihydroneopterin 3'-triphosphate <=> 6-Pyruvoyltetrahydropterin + Triphosphate (R04286, EC 4.2.3.12). Catalysed by 6-pyruvoyltetrahydropterin/6-carboxytetrahydropterin synthase: BN1209_1011.
* L-Serine <=> O-Acetyl-L-serine. L-Serine + Acetyl-CoA <=> O-Acetyl-L-serine + CoA (R00586, EC 2.3.1.30). Catalysed by serine O-acetyltransferase: cysE (BN1209_0523).
* Ammonia <=> L-Glutamine. ATP + L-Glutamate + Ammonia <=> ADP + Orthophosphate + L-Glutamine (R00253, EC 6.3.1.2). Catalysed by glutamine synthetase: glnA (BN1209_1740).
* L-Serine <=> Pyruvate. L-Serine <=> Pyruvate + Ammonia (R00220, EC 4.3.1.19). Catalysed by threonine dehydratase: ilvA.
* 8-Amino-7-(carboxyamino)nonanoate <=> Dethiobiotin. 8-Amino-7-(carboxyamino)nonanoate + ATP <=> Dethiobiotin + ADP + Orthophosphate (R12934, EC 6.3.3.3). Catalysed by dethiobiotin synthetase: bioD.
* CDP-4-dehydro-6-deoxy-D-glucose <=> CDP-4-dehydro-3,6-dideoxy-D-glucose. CDP-4-dehydro-3,6-dideoxy-D-glucose + NAD+ + H2O <=> CDP-4-dehydro-6-deoxy-D-glucose + NADH + H+ (R03391, EC 1.17.1.1). Catalysed by CDP-4-dehydro-6-deoxyglucose reductase, E3: ascD (BN1209_0017).
* CDP-4-dehydro-6-deoxy-D-glucose <=> CDP-4-dehydro-3,6-dideoxy-D-glucose. CDP-4-dehydro-3,6-dideoxy-D-glucose + NADP+ + H2O <=> CDP-4-dehydro-6-deoxy-D-glucose + NADPH + H+ (R03392, EC 1.17.1.1). Catalysed by CDP-4-dehydro-6-deoxyglucose reductase, E3: ascD.
* 1D-myo-Inositol 3-phosphate <=> myo-Inositol. 1D-myo-Inositol 3-phosphate + H2O <=> myo-Inositol + Orthophosphate (R01187, EC 3.1.3.25). Catalysed by myo-inositol-1(or 4)-monophosphatase: suhB (BN1209_0525).
* (S)-Malate <=> Pyruvate + CO2. (S)-Malate + NADP+ <=> Pyruvate + CO2 + NADPH + H+ (R00216, EC 1.1.1.40). Catalysed by malate dehydrogenase (oxaloacetate-decarboxylating)(NADP+): BN1209_0537.
* Dihydrolipoylprotein <=> Lipoylprotein. Dihydrolipoylprotein + NAD+ <=> Lipoylprotein + NADH + H+ (R03815, EC 1.8.1.4). Catalysed by dihydrolipoyl dehydrogenase: BN1209_1271.
* UDP-alpha-D-galactose <=> UDP-glucose. UDP-glucose <=> UDP-alpha-D-galactose (R00291, EC 5.1.3.2). Catalysed by UDP-glucose 4-epimerase: galE (BN1209_1199), galE (BN1209_1310).
* 1-Acyl-sn-glycerol 3-phosphate <=> Phosphatidate. Phosphatidate + CoA <=> 1-Acyl-sn-glycerol 3-phosphate + Acyl-CoA (R02241, EC 2.3.1.51). Catalysed by 1-acyl-sn-glycerol-3-phosphate acyltransferase: BN1209_0356, BN1209_1356.
* (S)-1-Pyrroline-5-carboxylate <=> L-Proline. L-Proline + NAD+ <=> (S)-1-Pyrroline-5-carboxylate + NADH + H+ (R01248, EC 1.5.1.2). Catalysed by pyrroline-5-carboxylate reductase: proC.
* delta-Carotene <=> alpha-Carotene (R06962, EC 5.5.1.19). Catalysed by lycopene beta-cyclase: BN1209_0335.
* Prephenate <=> Phenylpyruvate. Prephenate <=> Phenylpyruvate + H2O + CO2 (R01373, EC 4.2.1.51). Catalysed by chorismate mutase / prephenate dehydratase: pheA.
* Phenylpyruvate <=> L-Phenylalanine. L-Phenylalanine + 2-Oxoglutarate <=> Phenylpyruvate + L-Glutamate (R00694, EC 2.6.1.1, 2.6.1.9). Catalysed by aspartate aminotransferase: aspC; histidinol-phosphate aminotransferase: hisC.
* 4-Aminobutanoate <=> Succinate semialdehyde. 4-Aminobutanoate + 2-Oxoglutarate <=> Succinate semialdehyde + L-Glutamate (R01648, EC 2.6.1.19). Catalysed by 4-aminobutyrate aminotransferase / (S)-3-amino-2-methylpropionate transaminase / 5-aminovalerate transaminase: gabT.
* L-Arogenate <=> L-Phenylalanine. L-Arogenate <=> L-Phenylalanine + H2O + CO2 (R00691, EC 4.2.1.51). Catalysed by chorismate mutase / prephenate dehydratase: pheA.
* UDP-glucuronate <=> UDP-D-xylose. UDP-glucuronate <=> UDP-D-xylose + CO2 (R01384, EC 4.1.1.35). Catalysed by UDP-glucuronate decarboxylase: BN1209_0954.
* Methanol <=> Formaldehyde. Methanol + 2 Ferricytochrome cL <=> Formaldehyde + 2 Ferrocytochrome cL + 2 H+ (R01146, EC 1.1.2.10). Catalysed by lanthanide-dependent methanol dehydrogenase: xoxF (BN1209_1575).
* D-Glucose 1-phosphate <=> D-Glucose 6-phosphate (R08639, EC 5.4.2.2). Catalysed by phosphoglucomutase: pgm; phosphomannomutase / phosphoglucomutase: pgm.
* GDP-4-dehydro-6-deoxy-D-mannose <=> GDP-L-fucose. GDP-L-fucose + NADP+ <=> GDP-4-dehydro-6-deoxy-D-mannose + NADPH + H+ (R05692, EC 1.1.1.271). Catalysed by GDP-L-fucose synthase: fcl (BN1209_1215).
* Ubiquinone + NADH + H+ => Ubiquinol + NAD+. Ubiquinone + NADH + H+ + 4 H+ <=> Ubiquinol + NAD+ + 4 H+ (R11945, EC 7.1.1.2). Catalysed by NADH-quinone oxidoreductase subunit A: nuoA (BN1209_1196); NADH-quinone oxidoreductase subunit B: nuoB (BN1209_1195); NADH-quinone oxidoreductase subunit C: nuoC (BN1209_1194); NADH-quinone oxidoreductase subunit D: nuoD (BN1209_1193); NADH-quinone oxidoreductase subunit E: BN1209_1192; NADH-quinone oxidoreductase subunit F: nuoF (BN1209_1191); NADH-quinone oxidoreductase subunit G: BN1209_1190; NADH-quinone oxidoreductase subunit H: nuoH (BN1209_1189); NADH-quinone oxidoreductase subunit I: nuoI (BN1209_1188); NADH-quinone oxidoreductase subunit J: nuoJ (BN1209_1187); NADH-quinone oxidoreductase subunit K: nuoK (BN1209_1186); NADH-quinone oxidoreductase subunit L: nuoL (BN1209_1185); NADH-quinone oxidoreductase subunit M: nuoM (BN1209_1184); NADH-quinone oxidoreductase subunit N: nuoN (BN1209_1183).
* D-Ribose 5-phosphate <=> 5-Phospho-alpha-D-ribose 1-diphosphate. ATP + D-Ribose 5-phosphate <=> AMP + 5-Phospho-alpha-D-ribose 1-diphosphate (R01049, EC 2.7.6.1). Catalysed by ribose-phosphate pyrophosphokinase: prs (BN1209_0405).
* Thiosulfate <=> Sulfate. Thiosulfate + 5 H2O + 8 Ferricytochrome c <=> 2 Sulfate + 8 Ferrocytochrome c + 10 H+ (R10151). Catalysed by sulfur-oxidizing protein SoxY: BN1209_0151, BN1209_1564; sulfur-oxidizing protein SoxZ: BN1209_0152.
* Hydrogen sulfide <=> Sulfur. Hydrogen sulfide + 2 Ferricytochrome c <=> Sulfur + 2 Ferrocytochrome c + 2 H+ (R09499, EC 1.8.2.3). Catalysed by sulfide dehydrogenase [flavocytochrome c] flavoprotein chain: fccB (BN1209_0603); cytochrome subunit of sulfide dehydrogenase: BN1209_0602.
* 2-Oxoadipate <=> Glutaryl-CoA. 2-Oxoadipate + CoA + NAD+ <=> Glutaryl-CoA + CO2 + NADH + H+ (R01933, EC 1.2.1.-). Catalysed by dihydrolipoyl dehydrogenase: BN1209_1271.
* Malonyl-[acyl-carrier protein] + Hexadecanoyl-[acp] <=> 3-Oxostearoyl-[acp]. Hexadecanoyl-[acp] + Malonyl-[acyl-carrier protein] <=> 3-Oxostearoyl-[acp] + Acyl-carrier protein + CO2 (R07762, EC 2.3.1.179, 2.3.1.41). Catalysed by 3-oxoacyl-[acyl-carrier-protein] synthase I: fabB; 3-oxoacyl-[acyl-carrier-protein] synthase II: fabF.
* 3-Oxostearoyl-[acp] <=> (3R)-3-Hydroxyoctadecanoyl-[acyl-carrier protein]. 3-Oxostearoyl-[acp] + NADPH + H+ <=> (3R)-3-Hydroxyoctadecanoyl-[acyl-carrier protein] + NADP+ (R07763, EC 1.1.1.100). Catalysed by 3-oxoacyl-[acyl-carrier protein] reductase: fabG.
* (3R)-3-Hydroxyoctadecanoyl-[acyl-carrier protein] <=> (2E)-Octadecenoyl-[acp]. (3R)-3-Hydroxyoctadecanoyl-[acyl-carrier protein] <=> (2E)-Octadecenoyl-[acp] + H2O (R07764, EC 2.3.1.-, 4.2.1.-). Catalysed by 3-hydroxyacyl-[acyl-carrier-protein] dehydratase: fabZ.
* (2E)-Octadecenoyl-[acp] <=> Octadecanoyl-[acyl-carrier protein]. (2E)-Octadecenoyl-[acp] + NADH + H+ <=> Octadecanoyl-[acyl-carrier protein] + NAD+ (R07765, EC 1.3.1.9). Catalysed by enoyl-[acyl-carrier protein] reductase I: fabI.
* CoA <=> Acyl-carrier protein. CoA + Apo-[acyl-carrier protein] <=> Adenosine 3',5'-bisphosphate + Acyl-carrier protein (R01625, EC 2.7.8.7). Catalysed by holo-[acyl-carrier protein] synthase: acpS (BN1209_1072).
* 3-Oxopropanoate <=> beta-Alanine. beta-Alanine + 2-Oxoglutarate <=> 3-Oxopropanoate + L-Glutamate (R00908, EC 2.6.1.19). Catalysed by 4-aminobutyrate aminotransferase / (S)-3-amino-2-methylpropionate transaminase / 5-aminovalerate transaminase: gabT.
* 2,5-Dichloro-4-oxohex-2-enedioate <=> 2,5-Dichloro-carboxymethylenebut-2-en-4-olide. 2,5-Dichloro-carboxymethylenebut-2-en-4-olide + H2O <=> 2,5-Dichloro-4-oxohex-2-enedioate (R06835, EC 3.1.1.45). Catalysed by carboxymethylenebutenolidase: BN1209_0978.
* L-Glutamate <=> L-Glutamine. L-Glutamine + H2O <=> L-Glutamate + Ammonia (R00256, EC 6.3.5.5). Catalysed by carbamoyl-phosphate synthase large subunit: carB; carbamoyl-phosphate synthase small subunit: carA.
* L-Glutamate <=> D-Glutamate (R00260, EC 5.1.1.3). Catalysed by glutamate racemase: murI (BN1209_1367).
* 2-Oxoglutarate <=> L-Glutamate. 2 L-Glutamate + NADP+ <=> L-Glutamine + 2-Oxoglutarate + NADPH + H+ (R00114, EC 1.4.1.13). Catalysed by glutamate synthase (NADPH) large chain: gltB; glutamate synthase (NADPH) small chain: gltD.
* (4R)-4-Hydroxy-2-oxoglutarate <=> L-erythro-4-Hydroxyglutamate. L-erythro-4-Hydroxyglutamate + 2-Oxoglutarate <=> (4R)-4-Hydroxy-2-oxoglutarate + L-Glutamate (R05052, EC 2.6.1.1). Catalysed by aspartate aminotransferase: aspC.
* Acetate <=> Acetyl adenylate. ATP + Acetate <=> Diphosphate + Acetyl adenylate (R00316, EC 6.2.1.1). Catalysed by acetyl-CoA synthetase: acs, BN1209_0544.
* Acetyl adenylate <=> Acetyl-CoA. Acetyl adenylate + CoA <=> AMP + Acetyl-CoA (R00236, EC 6.2.1.1). Catalysed by acetyl-CoA synthetase: acs, BN1209_0544.
* Acetaldehyde <=> Acetate. Acetaldehyde + NADP+ + H2O <=> Acetate + NADPH + H+ (R00711, EC 1.2.1.-). Catalysed by aldehyde dehydrogenase: aldB (BN1209_0674).
* alpha-D-Ribose 1,2-cyclic phosphate 5-phosphate <=> D-Ribose 1,5-bisphosphate. alpha-D-Ribose 1,2-cyclic phosphate 5-phosphate + H2O <=> D-Ribose 1,5-bisphosphate (R10205, EC 3.1.4.55). Catalysed by phosphoribosyl 1,2-cyclic phosphate phosphodiesterase: phnP (BN1209_0884).
* Pyruvate <=> Acetyl-CoA. Pyruvate + CoA + NAD+ <=> Acetyl-CoA + CO2 + NADH + H+ (R00209, EC 1.2.1.104). Catalysed by pyruvate dehydrogenase E1 component: aceE (BN1209_1269); dihydrolipoyl dehydrogenase: BN1209_1271; pyruvate dehydrogenase E2 component (dihydrolipoyllysine-residue acetyltransferase): pdhB (BN1209_1270).
* Pyruvate <=> L-Cysteine. L-Cysteine + H2O <=> Hydrogen sulfide + Pyruvate + Ammonia (R00782, EC 4.4.1.13). Catalysed by cysteine-S-conjugate beta-lyase: BN1209_1406.
* L-Cystine <=> Thiocysteine. L-Cystine + H2O <=> Pyruvate + Ammonia + Thiocysteine (R02408, EC 4.4.1.13). Catalysed by cysteine-S-conjugate beta-lyase: BN1209_1406.
* L-Cysteate <=> 3-Sulfopyruvate. L-Cysteate + 2-Oxoglutarate <=> 3-Sulfopyruvate + L-Glutamate (R02433, EC 2.6.1.1). Catalysed by aspartate aminotransferase: aspC.
* D-Alanine <=> D-Alanyl-D-alanine. ATP + 2 D-Alanine <=> ADP + Orthophosphate + D-Alanyl-D-alanine (R01150, EC 6.3.2.4). Catalysed by D-alanine-D-alanine ligase: ddlB (BN1209_1529).
* 3-Sulfinylpyruvate <=> 3-Sulfino-L-alanine. 3-Sulfino-L-alanine + 2-Oxoglutarate <=> 3-Sulfinylpyruvate + L-Glutamate (R02619, EC 2.6.1.1). Catalysed by aspartate aminotransferase: aspC.
* L-Cysteine + [Enzyme]-cysteine <=> [Enzyme]-S-sulfanylcysteine. [Enzyme]-cysteine + L-Cysteine <=> [Enzyme]-S-sulfanylcysteine + L-Alanine (R07460, EC 2.8.1.7). Catalysed by cysteine desulfurase: iscS (BN1209_0516), iscS (BN1209_0517).
* Mercaptopyruvate <=> L-Cysteine. L-Cysteine + 2-Oxoglutarate <=> Mercaptopyruvate + Glutamate (R00896, EC 2.6.1.1). Catalysed by aspartate aminotransferase: aspC.
* Oxaloacetate <=> L-Aspartate. L-Aspartate + H2O + Oxygen <=> Oxaloacetate + Ammonia + Hydrogen peroxide (R00357, EC 1.4.3.16). Catalysed by L-aspartate oxidase: nadB.
* 2-Oxoglutarate <=> Succinyl-CoA. 2-Oxoglutarate + CoA + NAD+ <=> Succinyl-CoA + CO2 + NADH + H+ (R08549, EC 1.2.1.105). Catalysed by dihydrolipoyl dehydrogenase: BN1209_1271.
* 5'-Methylthioadenosine <=> 5'-S-Methyl-5'-thioinosine. 5'-Methylthioadenosine + H2O <=> 5'-S-Methyl-5'-thioinosine + Ammonia (R09660, EC 3.5.4.31). Catalysed by 5-methylthioadenosine/S-adenosylhomocysteine deaminase: mtaD (BN1209_0843).
* 5'-S-Methyl-5'-thioinosine <=> S-Methyl-5-thio-D-ribose 1-phosphate. 5'-S-Methyl-5'-thioinosine + Orthophosphate <=> Hypoxanthine + S-Methyl-5-thio-D-ribose 1-phosphate (R09668, EC 2.4.2.44). Catalysed by 5'-methylthioinosine phosphorylase: BN1209_0791.
* (S)-Methylmalonate semialdehyde <=> L-3-Aminoisobutanoate. L-3-Aminoisobutanoate + 2-Oxoglutarate <=> (S)-Methylmalonate semialdehyde + L-Glutamate (R04188, EC 2.6.1.22). Catalysed by 4-aminobutyrate aminotransferase / (S)-3-amino-2-methylpropionate transaminase / 5-aminovalerate transaminase: gabT.
* Itaconate <=> Itaconyl-CoA. ATP + Itaconate + CoA <=> ADP + Orthophosphate + Itaconyl-CoA (R02404, EC 6.2.1.5). Catalysed by succinyl-CoA synthetase alpha subunit: sucD; succinyl-CoA synthetase beta subunit: sucC.
* GTP <=> Guanosine 3'-diphosphate 5'-triphosphate. ATP + GTP <=> AMP + Guanosine 3'-diphosphate 5'-triphosphate (R00429, EC 2.7.6.5). Catalysed by GTP diphosphokinase / guanosine-3',5'-bis(diphosphate) 3'-diphosphatase: spoT (BN1209_0031).
* Guanosine 3'-diphosphate 5'-triphosphate <=> Guanosine 3',5'-bis(diphosphate). Guanosine 3'-diphosphate 5'-triphosphate + H2O <=> Guanosine 3',5'-bis(diphosphate) + Orthophosphate (R03409, EC 3.6.1.11, 3.6.1.40). Catalysed by exopolyphosphatase / guanosine-5'-triphosphate,3'-diphosphate pyrophosphatase: ppx (BN1209_0089).
* Guanosine 3',5'-bis(diphosphate) <=> GDP. Guanosine 3',5'-bis(diphosphate) + H2O <=> GDP + Diphosphate (R00336, EC 3.1.7.2). Catalysed by GTP diphosphokinase / guanosine-3',5'-bis(diphosphate) 3'-diphosphatase: spoT.
* Guanine <=> GMP. GMP + Diphosphate <=> Guanine + 5-Phospho-alpha-D-ribose 1-diphosphate (R01229, EC 2.4.2.8). Catalysed by hypoxanthine phosphoribosyltransferase: BN1209_0939.
* Xanthine <=> Xanthosine 5'-phosphate. Xanthosine 5'-phosphate + Diphosphate <=> Xanthine + 5-Phospho-alpha-D-ribose 1-diphosphate (R02142, EC 2.4.2.8). Catalysed by hypoxanthine phosphoribosyltransferase: BN1209_0939.
* Xanthosine 5'-phosphate <=> Xanthosine. Xanthosine 5'-phosphate + H2O <=> Xanthosine + Orthophosphate (R02719, EC 3.1.3.5). Catalysed by 5'/3'-nucleotidase: surE.
* Xanthosine <=> Xanthine. Xanthosine + Orthophosphate <=> Xanthine + alpha-D-Ribose 1-phosphate (R02297, EC 2.4.2.1). Catalysed by purine/pyrimidine-nucleoside phosphorylase: BN1209_0997.
* dGTP <=> dGMP. dGTP + H2O <=> dGMP + Diphosphate (R01855, EC 3.6.1.-). Catalysed by XTP/dITP diphosphohydrolase: yggV (BN1209_0026).
* dGTP <=> Deoxyguanosine. dGTP + H2O <=> Deoxyguanosine + Triphosphate (R01856, EC 3.1.5.1). Catalysed by dGTPase: BN1209_1653.
* Deoxyguanosine <=> dGMP. dGMP + H2O <=> Deoxyguanosine + Orthophosphate (R01968, EC 3.1.3.5). Catalysed by 5'/3'-nucleotidase: surE.
* Dihydrofolate <=> Folate. Dihydrofolate + NAD+ <=> Folate + NADH + H+ (R02235, EC 1.5.1.3). Catalysed by dihydrofolate reductase: dfrA.
* Folate <=> Tetrahydrofolate. Tetrahydrofolate + 2 NAD+ <=> Folate + 2 NADH + 2 H+ (R00937, EC 1.5.1.3). Catalysed by dihydrofolate reductase: dfrA.
* Tetrahydrofolate <=> 10-Formyltetrahydrofolate. 10-Formyltetrahydrofolate + H2O <=> Formate + Tetrahydrofolate (R00944, EC 3.5.1.10). Catalysed by formyltetrahydrofolate deformylase: purU (BN1209_1687).
* Tetrahydrofolate <=> 10-Formyltetrahydrofolate. L-Methionyl-tRNA + 10-Formyltetrahydrofolate <=> Tetrahydrofolate + N-Formylmethionyl-tRNA (R03940, EC 2.1.2.9). Catalysed by methionyl-tRNA formyltransferase: fmt (BN1209_0109).
* Folate <=> Tetrahydrofolate. Tetrahydrofolate + 2 NADP+ <=> Folate + 2 NADPH + 2 H+ (R00940, EC 1.5.1.3). Catalysed by dihydrofolate reductase: dfrA.
* Dihydrofolate <=> Folate. Dihydrofolate + NADP+ <=> Folate + NADPH + H+ (R02236, EC 1.5.1.3). Catalysed by dihydrofolate reductase: dfrA.
* P1,P4-Bis(5'-adenosyl)tetraphosphate <=> ADP. P1,P4-Bis(5'-adenosyl)tetraphosphate + H2O <=> 2 ADP (R00125, EC 3.6.1.41). Catalysed by bis(5'-nucleosyl)-tetraphosphatase (symmetrical): apaH (BN1209_0355).
* AMP <=> Adenosine. ATP + Adenosine <=> ADP + AMP (R00185, EC 2.7.1.20). Catalysed by adenosine kinase: BN1209_0359.
* Adenosine <=> Adenine. Adenosine + Orthophosphate <=> Adenine + alpha-D-Ribose 1-phosphate (R01561, EC 2.4.2.1). Catalysed by purine-nucleoside/S-methyl-5'-thioadenosine phosphorylase / adenosine deaminase: yfiH; purine/pyrimidine-nucleoside phosphorylase: BN1209_0997.
* dADP <=> dAMP. ATP + dAMP <=> ADP + dADP (R01547, EC 2.7.4.3). Catalysed by adenylate kinase: adk.
* dAMP <=> Deoxyadenosine. dAMP + H2O <=> Deoxyadenosine + Orthophosphate (R02088, EC 3.1.3.5). Catalysed by 5'/3'-nucleotidase: surE.
* S-Sulfanylglutathione <=> Sulfite. S-Sulfanylglutathione + Oxygen + H2O <=> Glutathione + Sulfite (R08678, EC 1.13.11.18). Catalysed by sulfur dioxygenase: BN1209_1330.
* Cob(I)yrinate a,c diamide <=> Adenosyl cobyrinate a,c diamide. Cob(I)yrinate a,c diamide + ATP <=> Adenosyl cobyrinate a,c diamide + Triphosphate (R05220, EC 2.5.1.17). Catalysed by cob(I)alamin adenosyltransferase: yvqK.
* IMP <=> Hypoxanthine. IMP + Diphosphate <=> Hypoxanthine + 5-Phospho-alpha-D-ribose 1-diphosphate (R01132, EC 2.4.2.8). Catalysed by hypoxanthine phosphoribosyltransferase: BN1209_0939.
* Dimethylallyl diphosphate <=> tRNA containing 6-isopentenyladenosine. Dimethylallyl diphosphate + tRNA adenine <=> Diphosphate + tRNA containing 6-isopentenyladenosine (R01122, EC 2.5.1.75). Catalysed by tRNA dimethylallyltransferase: miaA (BN1209_0901).
* 3-Methyl-2-oxobutanoic acid <=> L-Valine. L-Valine + Pyruvate <=> 3-Methyl-2-oxobutanoic acid + L-Alanine (R01215, EC 2.6.1.66). Catalysed by alanine-synthesizing transaminase: yfbQ.
* D-Mannose <=> D-Mannose 6-phosphate. Protein N(pi)-phospho-L-histidine + D-Mannose <=> Protein histidine + D-Mannose 6-phosphate (R02630, EC 2.7.1.191). Catalysed by mannose PTS system EIIA component: BN1209_0120.
